Cardiolipin Biosynthesis CL(a-13:0/a-13:0/i-12:0/i-13:0) (SMP0043758, PW044662)

Organism: Homo sapiens
Category: Disease

Summary:
Cardiolipin (CL) is an important component of the inner mitochondrial membrane where it constitutes about 20% of the total lipid composition. It is essential for the optimal function of numerous enzymes that are involved in mitochondrial energy metabolism. (Wikipedia) Cardiolipin biosynthesis occurs mainly in the mitochondria, but there also exists an alternative synthesis route for CDP-diacylglycerol that takes place in the endoplasmic reticulum. This second route may supplement this pathway. All membrane-localized enzymes are coloured dark green in the image. First, dihydroxyacetone phosphate (or glycerone phosphate) from glycolysis is used by the cytosolic enzyme glycerol-3-phosphate dehydrogenase [NAD(+)] to synthesize sn-glycerol 3-phosphate. Second, the mitochondrial outer membrane enzyme glycerol-3-phosphate acyltransferase esterifies an acyl-group to the sn-1 position of sn-glycerol 3-phosphate to form 1-acyl-sn-glycerol 3-phosphate (lysophosphatidic acid or LPA). Third, the enzyme 1-acyl-sn-glycerol-3-phosphate acyltransferase converts LPA into phosphatidic acid (PA or 1,2-diacyl-sn-glycerol 3-phosphate) by esterifying an acyl-group to the sn-2 position of the glycerol backbone. PA is then transferred to the inner mitochondrial membrane to continue cardiolipin synthesis. Fourth, magnesium-dependent phosphatidate cytidylyltransferase catalyzes the conversion of PA into CDP-diacylglycerol. Fifth, CDP-diacylglycerol--glycerol-3-phosphate 3-phosphatidyltransferase synthesizes phosphatidylglycerophosphate (PGP). Sixth, phosphatidylglycerophosphatase and protein-tyrosine phosphatase dephosphorylates PGP to form phosphatidylglycerol (PG). Last, cardiolipin synthase catalyzes the synthesis of cardiolipin by transferring a phosphatidyl group from a second CDP-diacylglycerol to PG. It requires a divalent metal cation cofactor. Newly synthesized cardiolipins undergo remodeling, a process carried out by the enzyme tafazzin. A mutated tafazzin gene disrupts this post-synthetic remodeling and causes Barth syndrome (BTHS), an X-linked human disease (PMID: 16973164). BTHS patients seem to lack acyl specificity and consequently, many potential cardiolipin species can exist (PMID: 16226238).

Reactions and transport:
1. NADH + Dihydroxyacetone phosphate + Hydrogen Ion => NAD + Glycerol 3-phosphate; catalyst: Glycerol-3-phosphate dehydrogenase [NAD(+)], cytoplasmic (GPD1)
2. Anteisotridecanoyl-CoA + Glycerol 3-phosphate => Coenzyme A + LPA(a-13:0/0:0); catalyst: Glycerol-3-phosphate acyltransferase 1, mitochondrial (GPAM)
3. Anteisotridecanoyl-CoA + LPA(a-13:0/0:0) => Coenzyme A + PA(a-13:0/a-13:0); catalyst: 1-acyl-sn-glycerol-3-phosphate acyltransferase epsilon (AGPAT5)
4. Cytidine triphosphate + PA(a-13:0/a-13:0) => CDP-DG(a-13:0/a-13:0) + Pyrophosphate; catalyst: Phosphatidate cytidylyltransferase 2 (CDS2); EC 2.7.7.41
5. CDP-DG(a-13:0/a-13:0) + Glycerol 3-phosphate => Cytidine monophosphate + PGP(a-13:0/a-13:0); catalyst: CDP-diacylglycerol--glycerol-3-phosphate 3-phosphatidyltransferase, mitochondrial (PGS1); EC 2.7.8.5
6. Water + PGP(a-13:0/a-13:0) => Phosphate + PG(a-13:0/a-13:0); catalyst: Phosphatidylglycerophosphatase and protein-tyrosine phosphatase 1 (PTPMT1)
7. CDP-DG(i-12:0/i-13:0) + PG(a-13:0/a-13:0) => Cytidine monophosphate + CL(a-13:0/a-13:0/i-12:0/i-13:0); catalyst: Cardiolipin synthase (CRLS1)

Linked pathways:
Glycolysis via Dihydroxyacetone phosphate

Proteins:
Phosphatidate cytidylyltransferase 2 (CDS2, O95674); Cardiolipin synthase (CRLS1, Q9UJA2); CDP-diacylglycerol--glycerol-3-phosphate 3-phosphatidyltransferase, mitochondrial (PGS1, Q32NB8); Glycerol-3-phosphate acyltransferase 1, mitochondrial (GPAM, Q9HCL2); Glycerol-3-phosphate dehydrogenase [NAD(+)], cytoplasmic (GPD1, P21695); Phosphatidylglycerophosphatase and protein-tyrosine phosphatase 1 (PTPMT1, Q8WUK0); 1-acyl-sn-glycerol-3-phosphate acyltransferase epsilon (AGPAT5, Q9NUQ2)

Metabolites:
Anteisotridecanoyl-CoA; CDP-DG(a-13:0/a-13:0); CDP-DG(i-12:0/i-13:0); CL(a-13:0/a-13:0/i-12:0/i-13:0); Coenzyme A; Cytidine monophosphate; Cytidine triphosphate; Dihydroxyacetone phosphate; Glycerol 3-phosphate; Hydrogen Ion; LPA(a-13:0/0:0); NAD; NADH; PA(a-13:0/a-13:0); PG(a-13:0/a-13:0); PGP(a-13:0/a-13:0); Phosphate; Pyrophosphate; Water

References:
PMID 16678169, PMID 21173190, PMID 22409430, PMID 18238778, PMID 16460752, PMID 24549054, PMID 7772607, PMID 14702039, PMID 17974005